A KEGG organism pathway
Organism: Clostridium sp. BNL1100 (Prokaryotes > Bacteria > Clostridia > Clostridium)
Derived from the reference map by orthology, which does not show that the pathway is active here.

Reactions:
* 4-Hydroxy-2-oxopentanoate => Pyruvate + Acetaldehyde. Acetaldehyde + Pyruvate <=> 4-Hydroxy-2-oxopentanoate (R00750, EC 4.1.3.39). Catalysed by 4-hydroxy 2-oxovalerate aldolase: Clo1100_2806.
* 2-Hydroxy-5-methyl-cis,cis-muconate <=> 2-Oxo-5-methyl-cis-muconate (R05389, EC 5.3.2.6). Catalysed by 4-oxalocrotonate tautomerase: Clo1100_1706.

Name of this pathway: Xylene degradation - Clostridium sp. BNL1100
KEGG pathway clb00622
Class: Metabolism > Xenobiotics biodegradation and metabolism
